457421.0 (lanl/friendlyNets): Alanine, aspartate and glutamate metabolism
Organism: Clostridiales bacterium 1_7_47FAA
15 reactions and 32 genes.
The model file names no subsystems; reactions are grouped by the subsystem or pathway that their identifiers have in BiGG, VMH, KEGG or MetaCyc, so a group may be only a fragment of its pathway.

reaction | equation | compartment | EC | gene rule | PMID
Carbon-dioxide:ammonia ligase (ADP-forming,carbamate-phosphorylating) | H2O + 2 ATP + CO2 + NH3 -> Carbamoylphosphate + 2 ADP + Phosphate + 3 H+ | cytosol | 6.3.4.16, 6.3.4.16- | EEQ57715.1 | -
L-Aspartic acid:oxygen oxidoreductase (deaminating) | O2 + H2O + L-Aspartate -> NH3 + H2O2 + Oxaloacetate | cytosol | 1.4.3.16, 1.4.3.2 | EEQ58851.1 | -
L-Aspartate:2-oxoglutarate aminotransferase | 2-Oxoglutarate + L-Aspartate <-> L-Glutamate + Oxaloacetate | cytosol | 2.6.1.1 | EEQ57005.1 or EEQ60593.1 or EEQ59659.1 or EEQ60783.1 or EEQ62047.1 or EEQ57004.1 or EEQ62018.1 or EEQ61404.1 or EEQ61404.1 | -
L-glutamine:D-fructose-6-phosphate isomerase (deaminating) | L-Glutamine + D-fructose-6-phosphate <-> L-Glutamate + D-Glucosamine phosphate | cytosol | 2.6.1.16 | EEQ61869.1 or EEQ58049.1 | -
L-Glutamate:ammonia ligase (ADP-forming) | ATP + NH3 + L-Glutamate -> ADP + Phosphate + L-Glutamine + H+ | cytosol | 6.3.1.2 | EEQ58711.1 or EEQ57695.1 or EEQ61786.1 | -
L-aspartate:L-glutamine amido-ligase (AMP-forming) | L-Glutamine + H2O + ATP + L-Aspartate -> L-Asparagine + PPi + AMP + L-Glutamate + 2 H+ | cytosol | 6.3.5.4 | EEQ61430.1 | -
L-Glutamate:NADP+ oxidoreductase (deaminating) | H2O + NADP + L-Glutamate <-> NADPH + NH3 + 2-Oxoglutarate + H+ | cytosol | 1.4.1.3, 1.4.1.4 | EEQ60463.1 or EEQ60256.1 or EEQ58047.1 or EEQ59444.1 or EEQ58850.1 or EEQ60257.1 | -
L-Glutamate:NADP+ oxidoreductase (transaminating) | NADP + 2 L-Glutamate <-> NADPH + 2-Oxoglutarate + L-Glutamine + H+ | cytosol | 1.4.1.13 | EEQ60257.1 and (EEQ60256.1 or EEQ58047.1 or EEQ59444.1 or EEQ58850.1) | -
L-Glutamine amidohydrolase | H2O + L-Glutamine -> NH3 + L-Glutamate | cytosol | 3.5.1.2, 3.5.1.38, 6.3.5.4 | EEQ60242.1 or EEQ57645.1 or EEQ57646.1 | -
L-Asparagine amidohydrolase | H2O + L-Asparagine -> NH3 + L-Aspartate | cytosol | 3.5.1.1, 3.5.1.38 | EEQ60334.1 | -
L-Aspartate:ammonia ligase (AMP-forming) | ATP + NH3 + L-Aspartate -> PPi + AMP + 2 H+ + L-Asparagine | cytosol | 6.3.1.1, 6.3.5.4 | EEQ59590.1 | -
aspartate racemase | L-Aspartate <-> D-Aspartate | cytosol | 5.1.1.13 | EEQ56812.1 or EEQ59301.1 | -
L-Citrulline:L-aspartate ligase (AMP-forming) | ATP + L-Aspartate + Citrulline -> PPi + AMP + 2 H+ + L-Argininosuccinate | cytosol | 6.3.4.5 | EEQ59494.1 | -
2-(Nomega-L-arginino)succinate arginine-lyase (fumarate-forming) | L-Argininosuccinate <-> L-Arginine + Fumarate | cytosol | 4.3.2.1 | EEQ59476.1 | -
L-Aspartate ammonia-lyase | L-Aspartate <-> NH3 + Fumarate | cytosol | 3.5.1.38, 4.3.1.1 | EEQ60483.1 | -

Genes: EEQ58851.1, EEQ61430.1, EEQ59476.1, EEQ59590.1, EEQ61869.1, EEQ58049.1, EEQ56812.1, EEQ59301.1, EEQ58711.1, EEQ57695.1, EEQ61786.1, EEQ57715.1, EEQ60242.1, EEQ57645.1, EEQ57646.1, EEQ60463.1, EEQ60256.1, EEQ58047.1, EEQ59444.1, EEQ58850.1, EEQ60257.1, EEQ57005.1, EEQ60593.1, EEQ59659.1, EEQ60783.1, EEQ62047.1, EEQ57004.1, EEQ62018.1, EEQ61404.1, EEQ59494.1, EEQ60334.1, EEQ60483.1